iJS2012_centralMets (SBRG/sbaas): Citric Acid Cycle
Organism: an organism or community that the file does not name
11 reactions.
The model file names no subsystems; reactions are grouped by the subsystem or pathway that their identifiers have in BiGG, VMH, KEGG or MetaCyc, so a group may be only a fragment of its pathway.

- 2-Demethylmenaquinol 8 + Fumarate => 2-Demethylmenaquinone 8 + Succinate in the cytosol. Fumarate reductase (EC 1.3.99.1), no gene assigned.
- ATP C10H12N5O13P3 + CoA + Succinate => ADP C10H12N5O10P2 + Phosphate + Succinyl-CoA in the cytosol. Succinyl-CoA synthetase (ADP-forming) (EC 6.2.1.5), no gene assigned.
- Fumarate + H2O => mal-L in the cytosol. Fumarase (EC 4.2.1.2), no gene assigned.
- mal-L + NAD+ => H+ + NADH + Oxaloacetate in the cytosol. Malate dehydrogenase (EC 1.1.1.299, 1.1.1.37), no gene assigned.
- Acetyl-CoA + H2O + Oxaloacetate => Citrate + CoA + H+ in the cytosol. Citrate synthase (EC 2.3.3.1, 2.3.3.16, 2.3.3.3), no gene assigned.
- Citrate => Isocitrate in the cytosol. Aconitase (half-reaction A, Citrate hydro-lyase) (EC 4.2.1.3), no gene assigned.
- Isocitrate + NADP+ => 2-Oxoglutarate + CO2 + NADPH in the cytosol. Isocitrate dehydrogenase (NADP) (EC 1.1.1.42), no gene assigned.
- 2-Oxoglutarate + CoA + NAD+ => CO2 + NADH + Succinyl-CoA in the cytosol. 2-Oxogluterate dehydrogenase (EC 1.2.1.52, 1.2.4.2, 1.8.1.4), no gene assigned.
- mal-L + Ubiquinone-8 => Oxaloacetate + Ubiquinol-8 in the cytosol. Malate dehydrogenase (ubiquinone 8 as acceptor), no gene assigned.
- mal-L + Menaquinone 8 => Menaquinol 8 + Oxaloacetate in the cytosol. Malate dehydrogenase (menaquinone 8 as acceptor), no gene assigned.
- Fumarate + Menaquinol 8 => Menaquinone 8 + Succinate in the cytosol. Fumarate reductase, no gene assigned.